One subsystem of Vibrio-natriegens-CCUG16371-LB-M9 (27410/27410-2020-group-project-group-7_vibrio-natriegens), a genome-scale metabolic model of Vibrio natriegens: 3 reactions and 4 genes.
The model file names no subsystems; reactions are grouped by the subsystem or pathway that their identifiers have in BiGG, VMH, KEGG or MetaCyc, so a group may be only a fragment of its pathway.

1. Choline dehydrogenase, EC 1.1.1.1
   Choline + Nicotinamide adenine dinucleotide -> Betaine aldehyde + H+ + Nicotinamide adenine dinucleotide - reduced  (cytosol)
   Genes: WP_014232554.1 or WP_065303463.1 or WP_065303840.1

2. D amino acid oxidase, EC 1.4.3.3
   D-Alanine + H2O + O2 -> Hydrogen peroxide + Ammonium + Pyruvate  (cytosol)
   Genes: WP_065303550.1

3. NH4OH dissociation
   H+ + Ammonium hydroxide <-> H2O + Ammonium  (cytosol)

Subsystem: Other Amino Acid Metabolism